Pathway: Glycerolipid metabolism - Porphyrobacter sp. HT-58-2
KEGG pathway phz00561
Organism: Porphyrobacter sp. HT-58-2 (Prokaryotes > Bacteria > Alphaproteobacteria > Porphyrobacter)
Projected from a reference pathway through KEGG orthologs, so not all of it need apply to this organism.
Class: Metabolism > Lipid metabolism

## Reactions
1-Acyl-sn-glycerol 3-phosphate => Phosphatidate. Phosphatidate + CoA <=> 1-Acyl-sn-glycerol 3-phosphate + Acyl-CoA (R02241, EC 2.3.1.51). Catalysed by 1-acyl-sn-glycerol-3-phosphate acyltransferase: CHX26_03995.
Glycerol => sn-Glycerol 3-phosphate. ATP + Glycerol <=> ADP + sn-Glycerol 3-phosphate (R00847, EC 2.7.1.30). Catalysed by glycerol kinase: glpK (CHX26_15180).
Acyl phosphate + sn-Glycerol 3-phosphate => 1-Acyl-sn-glycerol 3-phosphate. Acyl phosphate + sn-Glycerol 3-phosphate <=> 1-Acyl-sn-glycerol 3-phosphate + Orthophosphate (R12241, EC 2.3.1.275). Catalysed by acyl phosphate:glycerol-3-phosphate acyltransferase: plsY (CHX26_09835).
Digalactosyl-diacylglycerol => 1,2-Diacyl-3-beta-D-galactosyl-sn-glycerol. Digalactosyl-diacylglycerol + H2O <=> 1,2-Diacyl-3-beta-D-galactosyl-sn-glycerol + D-Galactose (R04470, EC 3.2.1.22). Catalysed by alpha-galactosidase: CHX26_04755, CHX26_05085.
1,2-Diacyl-sn-glycerol => 1,2-Diacyl-3-alpha-D-glucosyl-sn-glycerol. UDP-glucose + 1,2-Diacyl-sn-glycerol <=> UDP + 1,2-Diacyl-3-alpha-D-glucosyl-sn-glycerol (R10850, EC 2.4.1.337). Catalysed by 1,2-diacylglycerol 3-alpha-glucosyltransferase/glucuronosyltransferase: CHX26_02220.
D-Glycerate => 2-Phospho-D-glycerate. D-Glycerate + ATP <=> 2-Phospho-D-glycerate + ADP (R08572, EC 2.7.1.165). Catalysed by glycerate 2-kinase: CHX26_04685.
Glycerol <=> D-Glyceraldehyde. Glycerol + NADP+ <=> D-Glyceraldehyde + NADPH + H+ (R01041, EC 1.1.1.2). Catalysed by alcohol dehydrogenase (NADP+): CHX26_05505.
Acyl-[acyl-carrier protein] => Acyl phosphate. Acyl-[acyl-carrier protein] + Orthophosphate <=> Acyl phosphate + Acyl-carrier protein (R12240, EC 2.3.1.274). Catalysed by phosphate acyltransferase: CHX26_13230.
